One subsystem of bin49.mdl (vicru93/Community-scale-metabolic-modelling-in-AD), a genome-scale metabolic model of an organism or community that the file does not name: 4 reactions and 10 genes.
The model file names no subsystems; reactions are grouped by the subsystem or pathway that their identifiers have in BiGG, VMH, KEGG or MetaCyc, so a group may be only a fragment of its pathway.

reaction | equation | compartment | EC | gene rule | PMID
2-oxobutanoate:ferredoxin 2-oxidoreductase (CoA-propanoylating) | CoA + 2-Oxobutyrate + 2 Oxidizedferredoxin → CO2 + H+ + Propionyl-CoA + 2 Reducedferredoxin | cytosol | 1.2.7.1, 1.2.7.2 | bin49.fa_assembly.RAST.CDS.768 and bin49.fa_assembly.RAST.CDS.769 and bin49.fa_assembly.RAST.CDS.769_mRNA and bin49.fa_assembly.RAST.CDS.767 and bin49.fa_assembly.RAST.CDS.770_mRNA and bin49.fa_assembly.RAST.CDS.767_mRNA and bin49.fa_assembly.RAST.CDS.768_mRNA and bin49.fa_assembly.RAST.CDS.770 | -
propanoyl-CoA:phosphate propanoyltransferase | Phosphate + Propionyl-CoA ⇌ CoA + Propionyl phosphate | cytosol | 2.3.1.-, 2.3.1.8, 2.3.1.222 | bin49.fa_assembly.RAST.CDS.865_mRNA and bin49.fa_assembly.RAST.CDS.865 | -
Malonyl-CoA:pyruvate carboxytransferase | Oxaloacetate + Acetyl-CoA → Pyruvate + Malonyl-CoA | cytosol | 2.1.3.1 | - | -
Propanoate:CoA ligase (ADP-forming) | ATP + CoA + Propionate → ADP + Phosphate + Propionyl-CoA | cytosol | 6.2.1.13 | - | -

Subsystem: Propanoate metabolism